AGORA2 Salmonella enterica subsp enterica serovar Agona str 26 F 98: ROS detoxification
Organism: Salmonella enterica subsp enterica serovar Agona str 26 F 98
3 reactions and 9 genes.

1. Superoxide Dismutase, EC 1.15.1.1
   2 H+ + 2 superoxide → Hydrogen peroxide + O2  (cytosol)
   Genes: SA26_RS11845 or (SA26_RS27380 or WP_000007294.1) or SA26_RS27340 or WP_000122632.1
   KEGG R00275; MetaNetX MNXR104498

2. hydrogen peroxide reductase (thioredoxin), EC 1.11.1.7
   Hydrogen peroxide + Reduced thioredoxin → 2 H2O + Oxidized thioredoxin  (cytosol)
   Genes: SA26_RS19965
   MetaNetX MNXR84323

3. Hydrogen-Peroxide:Hydrogen-Peroxide Oxidoreductase Ec:1.11.1.6
   2 Hydrogen peroxide → 2 H2O + O2  (cytosol)
   Genes: (WP_000019105.1 or SA26_RS10915 or SA26_RS12100) or (WP_000019105.1 or SA26_RS10915 or SA26_RS12100)
   MetaNetX MNXR1045

Genes: SA26_RS11845, SA26_RS27380, WP_000007294.1, SA26_RS27340, WP_000122632.1, SA26_RS19965, WP_000019105.1, SA26_RS10915, SA26_RS12100